One subsystem of Path2Models BMID000000142125, a genome-scale metabolic model of Blattabacterium sp. (Panesthia angustipennis spadica) str. BPAA: 4 reactions and 4 genes.
The model assigns no subsystems; reactions are grouped by the KEGG pathway of their KEGG reaction, so a group may be only a fragment of its pathway. Arrows are two-way because the pipeline did not curate directions.

1. L-glutamate:NAD+ oxidoreductase (deaminating), EC 1.4.1.2, 1.4.1.3, 1.4.1.4
   H2O + NAD(+) + L-glutamate <=> H(+) + NADH(2-) + NH4(+) + 2-oxoglutarate  (intracellular)
   Genes: BPAA_513 or BPAA_289
   KEGG R00243

2. L-Glutamate:NADP+ oxidoreductase (deaminating), EC 1.4.1.13, 1.4.1.2, 1.4.1.3, 1.4.1.4
   H2O + NADP(+) + L-glutamate <=> H(+) + NH4(+) + 2-oxoglutarate + NADPH  (intracellular)
   Genes: BPAA_513 or BPAA_289
   KEGG R00248

3. UDP-N-acetylmuramate:L-alanine ligase (ADP-forming), EC 6.3.2.8
   H(+) + UDP-N-acetylmuramoyl-L-alaninate(3-) + ADP + phosphate <=> ATP + L-alanine zwitterion + UDP-N-acetyl-alpha-D-muramate  (intracellular)
   Genes: BPAA_259
   KEGG R03193

4. glutamate racemase, EC 5.1.1.3
   L-glutamate <=> D-glutamate  (intracellular)
   Genes: BPAA_234
   KEGG R00260

Subsystem: D-Glutamine and D-glutamate metabolism